Biosynthesis of nucleotide sugars - Weissella soli
KEGG pathway wso01250
Organism: Weissella soli (Prokaryotes > Bacteria > Bacilli > Weissella)
Projected from a reference pathway through KEGG orthologs, so not all of it need apply to this organism.
Only part of this genome's gene assignments is listed here.
Class: Pathway map

UDP-MurNAc biosynthesis, Fru-6P => UDP-MurNAc (module M00995, complete in this genome)
Step 1: D-Fructose 6-phosphate => D-Glucosamine 6-phosphate. L-Glutamine + D-Fructose 6-phosphate <=> L-Glutamate + D-Glucosamine 6-phosphate (R00768, EC 2.6.1.16). Catalysed by glutamine---fructose-6-phosphate transaminase (isomerizing): glmS (WSWS_01062).
Step 2: D-Glucosamine 6-phosphate => alpha-D-Glucosamine 1-phosphate. alpha-D-Glucosamine 1-phosphate <=> D-Glucosamine 6-phosphate (R02060, EC 5.4.2.10). Catalysed by phosphoglucosamine mutase: glmM (WSWS_01136).
Step 3: alpha-D-Glucosamine 1-phosphate => N-Acetyl-alpha-D-glucosamine 1-phosphate. Acetyl-CoA + alpha-D-Glucosamine 1-phosphate <=> CoA + N-Acetyl-alpha-D-glucosamine 1-phosphate (R05332, EC 2.3.1.157). Catalysed by bifunctional UDP-N-acetylglucosamine pyrophosphorylase / glucosamine-1-phosphate N-acetyltransferase: glmU (WSWS_00187).
Step 4: N-Acetyl-alpha-D-glucosamine 1-phosphate => UDP-N-acetyl-alpha-D-glucosamine. UTP + N-Acetyl-alpha-D-glucosamine 1-phosphate <=> Diphosphate + UDP-N-acetyl-alpha-D-glucosamine (R00416, EC 2.7.7.23). Catalysed by bifunctional UDP-N-acetylglucosamine pyrophosphorylase / glucosamine-1-phosphate N-acetyltransferase: glmU.
Step 5: UDP-N-acetyl-alpha-D-glucosamine => UDP-N-acetyl-3-(1-carboxyvinyl)-D-glucosamine. Phosphoenolpyruvate + UDP-N-acetyl-alpha-D-glucosamine <=> UDP-N-acetyl-3-(1-carboxyvinyl)-D-glucosamine + Orthophosphate (R00660, EC 2.5.1.7). Catalysed by UDP-N-acetylglucosamine 1-carboxyvinyltransferase: murA (WSWS_01378).
Step 6: UDP-N-acetyl-3-(1-carboxyvinyl)-D-glucosamine => UDP-N-acetylmuramate. UDP-N-acetylmuramate + NAD+ <=> UDP-N-acetyl-3-(1-carboxyvinyl)-D-glucosamine + NADH + H+ (R03191, EC 1.3.1.98). Catalysed by UDP-N-acetylmuramate dehydrogenase: murB (WSWS_01140). Alternatively: UDP-N-acetylmuramate + NADP+ <=> UDP-N-acetyl-3-(1-carboxyvinyl)-D-glucosamine + NADPH + H+ (R03192, EC 1.3.1.98). Catalysed by UDP-N-acetylmuramate dehydrogenase: murB.

dTDP-L-Rha biosynthesis, Glc-1P => dTDP-L-Rha (module M00793, complete in this genome)
Step 1: D-Glucose 1-phosphate => dTDP-glucose. dTTP + D-Glucose 1-phosphate <=> Diphosphate + dTDP-glucose (R02328, EC 2.7.7.24). Catalysed by glucose-1-phosphate thymidylyltransferase: rfbA (WSWS_00219).
Step 2: dTDP-glucose => dTDP-4-oxo-6-deoxy-D-glucose. dTDP-glucose <=> dTDP-4-oxo-6-deoxy-D-glucose + H2O (R06513, EC 4.2.1.46). Catalysed by dTDP-glucose 4,6-dehydratase: rfbB (WSWS_00221).
Step 3: dTDP-4-oxo-6-deoxy-D-glucose <=> dTDP-4-dehydro-beta-L-rhamnose (R06514, EC 5.1.3.13). Catalysed by dTDP-4-dehydrorhamnose 3,5-epimerase: rfbC (WSWS_00220).
Step 4: dTDP-4-dehydro-beta-L-rhamnose => dTDP-L-rhamnose. dTDP-L-rhamnose + NADP+ <=> dTDP-4-dehydro-beta-L-rhamnose + NADPH + H+ (R02777, EC 1.1.1.133). Catalysed by dTDP-4-dehydrorhamnose reductase: rfbD (WSWS_00222).

UDP-Glc biosynthesis, Glc => UDP-Glc (module M00549, complete in this genome)
Step 1: alpha-D-Glucose => alpha-D-Glucose 6-phosphate. ATP + alpha-D-Glucose <=> ADP + alpha-D-Glucose 6-phosphate (R01786, EC 2.7.1.2). Catalysed by glucokinase: WSWS_01310.
Step 2: alpha-D-Glucose 6-phosphate => D-Glucose 1-phosphate. D-Glucose 1-phosphate <=> alpha-D-Glucose 6-phosphate (R00959, EC 5.4.2.2). Catalysed by phosphoglucomutase: WSWS_00989.
Step 3: D-Glucose 1-phosphate => UDP-glucose. UTP + D-Glucose 1-phosphate <=> Diphosphate + UDP-glucose (R00289, EC 2.7.7.9). Catalysed by UTP--glucose-1-phosphate uridylyltransferase: ugp2 (WSWS_01246), WSWS_01519.

UDP-Gal biosynthesis, Gal => UDP-Gal (module M00554, complete in this genome)
Step 1: alpha-D-Galactose => alpha-D-Galactose 1-phosphate. ATP + alpha-D-Galactose <=> ADP + alpha-D-Galactose 1-phosphate (R01092, EC 2.7.1.6). Catalysed by galactokinase: galK (WSWS_01512).
Step 2: alpha-D-Galactose 1-phosphate => UDP-alpha-D-galactose. UDP-glucose + alpha-D-Galactose 1-phosphate <=> D-Glucose 1-phosphate + UDP-alpha-D-galactose (R00955, EC 2.7.7.12). Catalysed by UDPglucose--hexose-1-phosphate uridylyltransferase: galT (WSWS_01511).

UDP-Galf biosynthesis, UDP-Glc => UDP-Galf (module M01004, complete in this genome)
Step 1: UDP-glucose <=> UDP-alpha-D-galactose (R00291, EC 5.1.3.2). Catalysed by UDP-glucose 4-epimerase: galE (WSWS_00090).
Step 2: UDP-alpha-D-galactose <=> UDP-alpha-D-galactofuranose (R00505, EC 5.4.99.9). Catalysed by UDP-galactopyranose mutase: WSWS_00891.

Further reactions
  D-Fructose 6-phosphate <=> D-Mannose 6-phosphate. D-Mannose 6-phosphate <=> D-Fructose 6-phosphate (R00772, EC 5.3.1.8). Catalysed by mannose-6-phosphate isomerase: manA (WSWS_01369).
  alpha-D-Glucose 6-phosphate <=> D-Fructose 6-phosphate (R13199, EC 5.3.1.9). Catalysed by glucose-6-phosphate isomerase: WSWS_00757, WSWS_01262.
  UDP-L-arabinose <=> UDP-L-arabinofuranose (R09009, EC 5.4.99.9). Catalysed by UDP-galactopyranose mutase: WSWS_00891.
  D-Fructose => D-Fructose 6-phosphate. ATP + D-Fructose <=> ADP + D-Fructose 6-phosphate (R00760, EC 2.7.1.4). Catalysed by fructokinase: scrK (WSWS_01055).

Modules complete in this genome
  UDP-Glc biosynthesis, Glc => UDP-Glc (M00549)
  UDP-Gal biosynthesis, Gal => UDP-Gal (M00554)
  dTDP-L-Rha biosynthesis, Glc-1P => dTDP-L-Rha (M00793)
  UDP-GlcNAc biosynthesis, prokaryotes, Fru-6P => UDP-GlcNAc (M00909)
  UDP-MurNAc biosynthesis, Fru-6P => UDP-MurNAc (M00995)
  UDP-Galf biosynthesis, UDP-Glc => UDP-Galf (M01004)
